Butanoate metabolism in Clostridioides difficile CF5
Subsystem of 699036.5 (emmamglass/PATHGENN), a genome-scale metabolic model of Clostridioides difficile CF5. It holds 8 reactions and 19 genes.
The model file names no subsystems; reactions are grouped by the subsystem or pathway that their identifiers have in BiGG, VMH, KEGG or MetaCyc, so a group may be only a fragment of its pathway.
Identifiers like cdf:CD630_23410 are KEGG genes, often of other species, which seem to stand in for this genome's matching genes.

- 3-Butenoyl-CoA ⇌ Crotonyl-CoA in the cytosol. Vinylacetyl-CoA delta3-delta2-isomerase (EC 5.3.3.3), encoded by cdf:CD630_23410.
- Butanal + NAD + CoA ⇌ NADH + H+ + Butyryl-CoA in the cytosol. butanal dehydrogenase (EC 1.2.1.10, 1.2.1.57, 1.2.1.87), encoded by pdc:CDIF630_03250 or cdf:CD630_03340 or cdc:CD196_1792.
- Butyryl-CoA + Phosphate ⇌ Butanoylphosphate + CoA in the cytosol. Butanoyl-Coa:Phosphate Butanoyltransferase (EC 2.3.1.19), encoded by cdf:CD630_01120 or cdf:CD630_24250 or cni:Calni_0776 or cdf:CD630_07150 or ddf:DEFDS_1240.
- Butyrate + ATP ⇌ ADP + Butanoylphosphate in the cytosol. Atp:Butanoate 1-Phosphotransferase (EC 2.7.2.7), encoded by cdf:CD630_23790 or cdf:CD630_01130 or cdf:CD630_24260.
- Acetate + Butyryl-CoA ⇌ Acetyl-CoA + Butyrate in the cytosol. Butanoyl-CoA:acetate CoA-transferase (EC 2.8.3.8), encoded by cdf:CD630_26780 or cdc:CD196_2518.
- 4-Hydroxybutanoate + Acetyl-CoA ⇌ 4-Hydroxybutyryl-CoA + Acetate in the cytosol. RXN-8889 (EC 2.8.3.-), encoded by ctyk:CTK_C07660 or med:MELS_0437 or cdf:CD630_23390.
- NADPH + H+ + Succinyl-CoA ⇌ NADP + CoA + 4-Oxobutanoate in the cytosol. Succinate-Semialdehyde:Nadp+ Oxidoreductase (Coa-Acylating) (EC 1.2.1.76), encoded by cdf:CD630_23420.
- NADH + H+ + 4-Oxobutanoate ⇌ NAD + 4-Hydroxybutanoate in the cytosol. 4-Hydroxybutanoate:NAD+ oxidoreductase (EC 1.1.1.61, 1.2.1.16), encoded by cdc:CD196_2181.

Genes: cdf:CD630_01120, cdf:CD630_24250, cni:Calni_0776, cdf:CD630_07150, ddf:DEFDS_1240, cdf:CD630_23790, cdf:CD630_01130, cdf:CD630_24260, cdf:CD630_23410, ctyk:CTK_C07660, med:MELS_0437, cdf:CD630_23390, pdc:CDIF630_03250, cdf:CD630_03340, cdc:CD196_1792, cdf:CD630_26780, cdc:CD196_2518, cdc:CD196_2181, cdf:CD630_23420